Folate Metabolism in Komagataella phaffii GS115
Subsystem of P. pastoris model iMT1026 v3 (edkerk/pcSecYeastSpecies), a genome-scale metabolic model of Komagataella phaffii GS115. It holds 31 reactions and 19 genes.

reaction | equation | compartment | EC | gene rule | PMID
DNMPPA: Dihydroneopterin monophosphate dephosphorylase | H2O + Dihydroneopterin monophosphate -> Phosphate + Dihydroneopterin | cytosol | 3.6.1, 3.6.1.- | PAS_chr4_0405 | -
DHFRim: dihydrofolate reductase, mitochondrial | H+ + NADPH + 7,8-Dihydrofolate -> NADP + Tetrahydrofolate | mitochondria | 1.5.1.3 | PAS_chr1-4_0697 | -
FTHFLmi: formate-tetrahydrofolate ligase, mitochondrial irreversible | ATP + Tetrahydrofolate + Formate -> Phosphate + ADP + 10-Formyltetrahydrofolate | mitochondria | 6.3.4.3 | PAS_chr1-4_0632 | -
MTHFCm: methenyltetrahydrifikate cyclohydrolase, mitochondrial | H2O + 5,10-Methenyltetrahydrofolate <-> H+ + 10-Formyltetrahydrofolate | mitochondria | 3.5.4.9 | PAS_chr1-4_0632 | -
GTP89H: GTP 8,9-hydrolase | H2O + H+ + GTP -> Formamidopyrimidine nucleoside triphosphate | cytosol | 3.5.4.16 | PAS_chr1-1_0062 | -
FAPTPAH: formamidopyrimidine nucleoside triphosphate amidohydrolase | H2O + Formamidopyrimidine nucleoside triphosphate -> 2 H+ + Formate + 2,5-Diaminopyrimidine nucleoside triphosphate | cytosol | 3.5.4.16 | PAS_chr1-1_0062 | -
25DAPTPM: 2,5-Diaminopyrimidine nucleoside triphosphate mutase | 2,5-Diaminopyrimidine nucleoside triphosphate -> 2,5-Diamino-6-(5'-triphosphoryl-3',4'-trihydroxy-2'-oxopentyl)-amino-4-oxopyrimidine | cytosol | 3.5.4.16 | PAS_chr1-1_0062 | -
OXPTPH: 2-Amino-4-hydroxy-6-(erythro-1,2,3-trihydroxypropyl) dihydropteridine triphosphate hydrolase | 2,5-Diamino-6-(5'-triphosphoryl-3',4'-trihydroxy-2'-oxopentyl)-amino-4-oxopyrimidine -> H2O + 2-Amino-4-hydroxy-6-(erythro-1,2,3-trihydroxypropyl)dihydropteridine triphosphate | cytosol | 3.5.4.16 | PAS_chr1-1_0062 | -
AKP1: alkaline phosphatase (Dihydroneopterin) | 3 H2O + 2-Amino-4-hydroxy-6-(erythro-1,2,3-trihydroxypropyl)dihydropteridine triphosphate -> 2 H+ + 3 Phosphate + Dihydroneopterin | cytosol | 3.1.3.1 | PAS_chr2-2_0084 | -
FTHFLi: formate-tetrahydrofolate ligase | ATP + Formate + Tetrahydrofolate -> Phosphate + ADP + 10-Formyltetrahydrofolate | cytosol | 6.3.4.3 | PAS_chr1-4_0632 | -
NFORTYRS: N-Formyl-tyrosine synthase | L-Tyrosine + 10-Formyltetrahydrofolate -> H+ + Tetrahydrofolate + N-Formyl-L-tyrosine | cytosol | - | - | -
THFGLUS: Tetrahydrofolate:L-glutamate gamma-ligase (ADP-forming) | L-Glutamate + ATP + Tetrahydrofolate <-> H+ + Phosphate + ADP + Tetrahydrofolyl-[Glu](2) | cytosol | 6.3.2.17 | PAS_chr1-4_0009 or PAS_chr4_0196 | -
MTHFC: methenyltetrahydrofolate cyclohydrolase | H2O + 5,10-Methenyltetrahydrofolate <-> H+ + 10-Formyltetrahydrofolate | cytosol | 3.5.4.9 | PAS_chr1-4_0632 | -
FOLR2m: folate reductase | NADP + 7,8-Dihydrofolate <-> H+ + NADPH + Folate | mitochondria | 1.5.1.3 | PAS_chr1-4_0697 | -
FOLR: 5,6,7,8-Tetrahydrofolate:NADP+ oxidoreductase | 2 H+ + 2 NADPH + Folate -> 2 NADP + Tetrahydrofolate | mitochondria | 1.5.1.3 | PAS_chr1-4_0697 | -
ADCS: 4-amino-4-deoxychorismate synthase | L-Glutamine + chorismate -> L-Glutamate + 4-amino-4-deoxychorismate | cytosol | 2.6.1.85 | PAS_chr2-2_0075 | -
ADCL: 4-aminobenzoate synthase | 4-amino-4-deoxychorismate -> H+ + Pyruvate + 4-Aminobenzoate | cytosol | 4.1.3.38 | PAS_chr4_0940 | -
DHPS: dihydropteroate synthase | 2-Amino-4-hydroxy-6-hydroxymethyl-7,8-dihydropteridine + 4-Aminobenzoate -> H2O + Dihydropteroate | cytosol | 2.5.1.15 | PAS_chr2-2_0302 | -
DHFS: dihydrofolate synthase | L-Glutamate + ATP + Dihydropteroate -> H+ + Phosphate + ADP + 7,8-Dihydrofolate | cytosol | 6.3.2.12 | PAS_chr1-4_0009 or PAS_chr4_0196 | -
DHFRi: dihydrofolate reductase (irreversible) | H+ + NADPH + 7,8-Dihydrofolate -> NADP + Tetrahydrofolate | cytosol | 1.5.1.3 | PAS_chr1-4_0697 | -
FOLD3: dihydropteroate synthase | 4-Aminobenzoate + 2-Amino-4-hydroxy-6-hydroxymethyl-7,8-dihydropteridine diphosphate -> Diphosphate + Dihydropteroate | cytosol | 2.5.1.15 | PAS_chr2-2_0302 | -
DHNPAm: dihydroneopterin aldolase | Dihydroneopterin -> 2-Amino-4-hydroxy-6-hydroxymethyl-7,8-dihydropteridine + Glycolaldehyde | mitochondria | 4.1.2.25 | PAS_chr2-2_0302 | -
DHPSm: dihydropteroate synthase, mitochondrial | 2-Amino-4-hydroxy-6-hydroxymethyl-7,8-dihydropteridine + 4-Aminobenzoate -> H2O + Dihydropteroate | mitochondria | 2.5.1.15 | PAS_chr2-2_0302 | -
HPPKm: 2-amino-4-hydroxy-6-hydroxymethyldihydropteridine diphosphokinase, mitochondrial | ATP + 2-Amino-4-hydroxy-6-hydroxymethyl-7,8-dihydropteridine -> H+ + AMP + 2-Amino-4-hydroxy-6-hydroxymethyl-7,8-dihydropteridine diphosphate | mitochondria | 2.7.6.3 | PAS_chr2-2_0302 | -
FOLD3m: dihydropteroate synthase, mitochondrial | 2-Amino-4-hydroxy-6-hydroxymethyl-7,8-dihydropteridine diphosphate + 4-Aminobenzoate -> Diphosphate + Dihydropteroate | mitochondria | 2.5.1.15 | PAS_chr2-2_0302 | -
FTHFCL: 5-formethyltetrahydrofolate cyclo-ligase | ATP + 5-Formyltetrahydrofolate -> Phosphate + ADP + 5,10-Methenyltetrahydrofolate | cytosol | 6.3.3.2 | PAS_chr4_0247 | -
MTHFD: methylenetetrahydrofolate dehydrogenase (NADP) | NADP + 5,10-Methylenetetrahydrofolate <-> NADPH + 5,10-Methenyltetrahydrofolate | cytosol | 1.5.1.15 | PAS_chr1-3_0220 | -
MTHFD2i: methylenetetrahydrofolate dehydrogenase (NAD) | NAD+ + 5,10-Methylenetetrahydrofolate -> NADH + 5,10-Methenyltetrahydrofolate | cytosol | 1.5.1.15 | PAS_chr1-3_0220 | -
MTHFDm: methylenetetrahydrofolate dehydrogenase (NADP), mitochondrial | NADP + 5,10-Methylenetetrahydrofolate <-> NADPH + 5,10-Methenyltetrahydrofolate | mitochondria | 1.5.1.15 | PAS_chr1-4_0632 | -
THFATm: tetrahydrofolate aminomethyltransferase, mitochondrial | H2O + 5,10-Methenyltetrahydrofolate -> H+ + 5-Formyltetrahydrofolate | mitochondria | 2.1.2.10 | (PAS_FragB_0053) or (PAS_chr2-2_0492) or (PAS_FragB_0009) or (PAS_chr1-4_0593 and PAS_chr2-2_0294) | -
MTHFR3: 5,10-methylenetetrahydrofolatereductase (NADPH) | H+ + NADPH + 5,10-Methylenetetrahydrofolate -> NADP + 5-Methyltetrahydrofolate | cytosol | 1.5.1.20 | PAS_chr2-2_0145 or PAS_chr2-2_0182 | -

Genes: PAS_chr4_0405, PAS_chr1-4_0697, PAS_chr2-2_0302, PAS_chr1-4_0632, PAS_chr1-1_0062, PAS_chr4_0940, PAS_chr2-2_0075, PAS_chr2-2_0084, PAS_chr1-4_0009, PAS_chr4_0196, PAS_chr4_0247, PAS_chr1-3_0220, PAS_chr2-2_0145, PAS_chr2-2_0182, PAS_FragB_0053, PAS_chr2-2_0492, PAS_FragB_0009, PAS_chr1-4_0593, PAS_chr2-2_0294